A KEGG organism pathway
Organism: Methanobrevibacter sp. TLL-48-HuF1 (Prokaryotes > Archaea > Methanobacteriota > Methanobrevibacter)
The steps and any description are KEGG's general ones. This genome's genes are matched to them by orthology.

## Reaction sequence 1
Step 1: L-Serine <=> O-Acetyl-L-serine. L-Serine + Acetyl-CoA <=> O-Acetyl-L-serine + CoA (R00586, EC 2.3.1.30). Catalysed by serine O-acetyltransferase: cysE (K4897_01845).
Step 2: O-Acetyl-L-serine + Hydrogen sulfide => L-Cysteine. O-Acetyl-L-serine + Hydrogen sulfide <=> L-Cysteine + Acetate (R00897, EC 2.5.1.47). Catalysed by cysteine synthase: cysK (K4897_01850).

## Reaction sequence 2 (genes listed for only part of it)
Step 1: L-Aspartate => 4-Phospho-L-aspartate. ATP + L-Aspartate <=> ADP + 4-Phospho-L-aspartate (R00480, EC 2.7.2.4). Catalysed by aspartate kinase: K4897_07335.
Step 2: 4-Phospho-L-aspartate => L-Aspartate 4-semialdehyde. L-Aspartate 4-semialdehyde + Orthophosphate + NADP+ <=> 4-Phospho-L-aspartate + NADPH + H+ (R02291, EC 1.2.1.11). Catalysed by aspartate-semialdehyde dehydrogenase: asd (K4897_07350).
Step 3: L-Aspartate 4-semialdehyde <=> L-Homoserine. L-Homoserine + NAD+ <=> L-Aspartate 4-semialdehyde + NADH + H+ (R01773, EC 1.1.1.3). Catalysed by homoserine dehydrogenase: K4897_01220. Alternatively: L-Homoserine + NADP+ <=> L-Aspartate 4-semialdehyde + NADPH + H+ (R01775, EC 1.1.1.3). Catalysed by homoserine dehydrogenase: K4897_01220.
Step 4: L-Homoserine <=> O-Succinyl-L-homoserine. Succinyl-CoA + L-Homoserine <=> CoA + O-Succinyl-L-homoserine (R01777, EC 2.3.1.46). Catalysed by homoserine O-acetyltransferase/O-succinyltransferase: K4897_01325, K4897_02990.
Step 5: O-Succinyl-L-homoserine => L-Cystathionine. Reaction R03260. No gene is listed for this step.
Step 6: From the product of step 3: L-Homoserine => O-Phospho-L-homoserine. Reaction R01771. No gene is listed for this step.
Step 7: O-Phospho-L-homoserine => L-Cystathionine. Reaction R13363. No gene is listed for this step.
Step 8: L-Cystathionine => L-Homocysteine. L-Cystathionine + H2O <=> L-Homocysteine + Ammonia + Pyruvate (R01286, EC 4.4.1.13). Catalysed by cysteine-S-conjugate beta-lyase: K4897_00625.
Step 9: L-Homocysteine => L-Methionine. 5-Methyltetrahydropteroyltri-L-glutamate + L-Homocysteine <=> Tetrahydropteroyltri-L-glutamate + L-Methionine (R04405, EC 2.1.1.14). Catalysed by 5-methyltetrahydropteroyltriglutamate--homocysteine methyltransferase: K4897_00930.

## Reaction sequence 3 (genes listed for only part of it)
Step 1: L-Methionine => S-Adenosyl-L-methionine. Orthophosphate + Diphosphate + S-Adenosyl-L-methionine <=> ATP + L-Methionine + H2O (R00177, EC 2.5.1.6). Catalysed by S-adenosylmethionine synthetase: K4897_04625.
Step 2: S-Adenosyl-L-methionine => S-Adenosyl-L-homocysteine. S-Adenosyl-L-methionine + DNA cytosine <=> S-Adenosyl-L-homocysteine + 5-Methylcytosine in DNA (R04858, EC 2.1.1.37). Catalysed by DNA (cytosine-5)-methyltransferase 1: dcm (K4897_03155).
Step 3: S-Adenosyl-L-homocysteine => L-Homocysteine. Reaction R00192. No gene is listed for this step.
Step 4: L-Serine + L-Homocysteine => L-Cystathionine. Reaction R01290. No gene is listed for this step.

## Further reactions
* S-Methyl-5-thio-D-ribose 1-phosphate <=> S-Methyl-5-thio-D-ribulose 1-phosphate (R04420, EC 5.3.1.23). Catalysed by methylthioribose-1-phosphate isomerase: mtnA (K4897_07475).
* Methanethiol => L-Methionine. O-Acetyl-L-homoserine + Methanethiol <=> L-Methionine + Acetate (R00651, EC 2.5.1.49). Catalysed by O-acetylhomoserine (thiol)-lyase: K4897_01320, K4897_01815.
* 5'-Methylthioadenosine => 5'-S-Methyl-5'-thioinosine. 5'-Methylthioadenosine + H2O <=> 5'-S-Methyl-5'-thioinosine + Ammonia (R09660, EC 3.5.4.31). Catalysed by 5-methylthioadenosine/S-adenosylhomocysteine deaminase: K4897_05040.
* 5'-S-Methyl-5'-thioinosine => S-Methyl-5-thio-D-ribose 1-phosphate. 5'-S-Methyl-5'-thioinosine + Orthophosphate <=> Hypoxanthine + S-Methyl-5-thio-D-ribose 1-phosphate (R09668, EC 2.4.2.44). Catalysed by 5'-methylthioinosine phosphorylase: mtnP (K4897_03915).
* L-Homocysteine => S-Inosyl-L-homocysteine. S-Inosyl-L-homocysteine + H2O <=> Inosine + L-Homocysteine (R12588, EC 3.13.1.9). Catalysed by S-inosyl-L-homocysteine hydrolase: K4897_04180.
* S-Inosyl-L-homocysteine => S-Adenosyl-L-homocysteine. S-Adenosyl-L-homocysteine + H2O <=> S-Inosyl-L-homocysteine + Ammonia (R00193, EC 3.5.4.28). Catalysed by 5-methylthioadenosine/S-adenosylhomocysteine deaminase: K4897_05040.
* L-Homoserine => O-Acetyl-L-homoserine. Acetyl-CoA + L-Homoserine <=> CoA + O-Acetyl-L-homoserine (R01776, EC 2.3.1.31). Catalysed by homoserine O-acetyltransferase/O-succinyltransferase: K4897_01325, K4897_02990.
* O-Acetyl-L-homoserine => L-Homocysteine. O-Acetyl-L-homoserine + Hydrogen sulfide <=> L-Homocysteine + Acetate (R01287, EC 2.5.1.49). Catalysed by O-acetylhomoserine (thiol)-lyase: K4897_01320, K4897_01815.
* O-Acetyl-L-homoserine => L-Homocysteine. O-Acetyl-L-homoserine + Thiosulfate + Thioredoxin + H+ <=> L-Homocysteine + Sulfite + Thioredoxin disulfide + Acetate (R02026). Catalysed by O-acetylhomoserine (thiol)-lyase: K4897_01320, K4897_01815.
* 2-Oxobutanoate <=> (S)-2-Aminobutanoate. (S)-2-Aminobutanoate + 2-Oxoglutarate <=> 2-Oxobutanoate + L-Glutamate (R10991, EC 2.6.1.42). Catalysed by branched-chain amino acid aminotransferase: K4897_05385.
* L-Cysteine <=> Pyruvate. L-Cysteine + H2O <=> Hydrogen sulfide + Pyruvate + Ammonia (R00782, EC 4.4.1.13). Catalysed by cysteine-S-conjugate beta-lyase: K4897_00625.
* 3-Sulfino-L-alanine => 3-Sulfinylpyruvate. 3-Sulfino-L-alanine + 2-Oxoglutarate <=> 3-Sulfinylpyruvate + L-Glutamate (R02619, EC 2.6.1.1). Catalysed by aspartate aminotransferase: K4897_07565.
* L-Cysteine <=> Mercaptopyruvate. L-Cysteine + 2-Oxoglutarate <=> Mercaptopyruvate + Glutamate (R00896, EC 2.6.1.1). Catalysed by aspartate aminotransferase: K4897_07565.
* L-Cysteate <=> 3-Sulfopyruvate. L-Cysteate + 2-Oxoglutarate <=> 3-Sulfopyruvate + L-Glutamate (R02433, EC 2.6.1.1). Catalysed by aspartate aminotransferase: K4897_07565.
* L-Cystine => Thiocysteine. L-Cystine + H2O <=> Pyruvate + Ammonia + Thiocysteine (R02408, EC 4.4.1.13). Catalysed by cysteine-S-conjugate beta-lyase: K4897_00625.
* 3-Phosphonooxypyruvate <=> 3-Phospho-D-glycerate. 3-Phospho-D-glycerate + NAD+ <=> 3-Phosphonooxypyruvate + NADH + H+ (R01513, EC 1.1.1.95). Catalysed by D-3-phosphoglycerate dehydrogenase / 2-oxoglutarate reductase: serA (K4897_02805).
* O-Phospho-L-serine => L-Cysteine. O-Phospho-L-serine + Hydrogen sulfide <=> L-Cysteine + Orthophosphate (R07274, EC 2.5.1.47). Catalysed by cysteine synthase: cysK.

Name of this pathway: Cysteine and methionine metabolism - Methanobrevibacter sp. TLL-48-HuF1
KEGG pathway metv00270
Class: Metabolism > Amino acid metabolism

Cysteine and methionine are sulfur-containing amino acids. Cysteine is synthesized from serine through different pathways in different organism groups. In bacteria and plants, cysteine is converted from serine (via acetylserine) by transfer of hydrogen sulfide. In animals, methionine-derived homocysteine is used as sulfur source and its condensation product with serine (cystathionine) is converted to cysteine. Cysteine is metabolized to pyruvate in multiple routes. Methionine is an essential amino acid, which animals cannot synthesize. In bacteria and plants, methionine is synthesized from aspartate. S-Adenosylmethionine (SAM), synthesized from methionine and ATP, is a methyl group donor in many important transfer reactions including DNA methylation for regulation of gene expression. SAM may also be used to regenerate methionine in the methionine salvage pathway.

## Modules complete in this genome
* Cysteine biosynthesis, serine => cysteine (M00021)
